Pyrimidine metabolism in Lactiplantibacillus plantarum 4_3
Subsystem of Lactobacillus plantarum 4_3 (Tjmoutinho/Lactobacillus), a genome-scale metabolic model of Lactiplantibacillus plantarum 4_3. It holds 43 reactions and 48 genes.
The model file names no subsystems; reactions are grouped by the subsystem or pathway that their identifiers have in BiGG, VMH, KEGG or MetaCyc, so a group may be only a fragment of its pathway.

1. ATP:CMP phosphotransferase, EC 2.7.4.14, 2.7.4.25
   ATP + CMP + H+ <=> ADP + CDP  (cytosol)
   Genes: 1382366_._3_._peg_._2133

2. 2'-Deoxycytidine diphosphate:oxidized-thioredoxin 2'-oxidoreductase, EC 1.17.4.1
   CDP + trdrd => H2O + dCDP + trdox  (cytosol)
   Genes: (1382366_._3_._peg_._1472 or 1382366_._3_._peg_._1961 or 1382366_._3_._peg_._886) and (1382366_._3_._peg_._1473 or 1382366_._3_._peg_._1962 or 1382366_._3_._peg_._1963 or 1382366_._3_._peg_._887 or 1382366_._3_._peg_._888) and (1382366_._3_._peg_._1813 or 1382366_._3_._peg_._1960 or 1382366_._3_._peg_._885)

3. ATP:dCDP phosphotransferase, EC 2.7.4.6
   ATP + dCDP <=> ADP + dCTP  (cytosol)
   Genes: 1382366_._3_._peg_._87

4. ATP:dCMP phosphotransferase, EC 2.7.4.14, 2.7.4.25
   ATP + H+ + dCMP <=> ADP + dCDP  (cytosol)
   Genes: 1382366_._3_._peg_._2133

5. NADPH:oxidized-thioredoxin oxidoreductase, EC 1.6.4.5, 1.8.1.9
   NADPH + H+ + trdox <=> NADP + trdrd  (cytosol)
   Genes: 1382366_._3_._peg_._1751 or 1382366_._3_._peg_._912

6. 2'-Deoxyuridine 5'-triphosphate:oxydized-thioredoxin 2'-oxidoreductase, EC 1.17.4.2
   CTP + trdrd => H2O + dCTP + trdox  (cytosol)
   Genes: 1382366_._3_._peg_._2604

7. 2'-Deoxyuridine 5'-triphosphate:oxydized-thioredoxin 2'-oxidoreductase, EC 1.17.4.2
   UTP + trdrd => H2O + dUTP + trdox  (cytosol)
   Genes: 1382366_._3_._peg_._2604

8. ATP:dUDP phosphotransferase, EC 2.7.4.6
   ATP + dUDP <=> ADP + dUTP  (cytosol)
   Genes: 1382366_._3_._peg_._87

9. dUTP nucleotidohydrolase, EC 3.6.1.19, 3.6.1.23
   H2O + dUTP => PPi + 2 H+ + dUMP  (cytosol)
   Genes: 1382366_._3_._peg_._1495 or 1382366_._3_._peg_._846

10. ATP:deoxyuridine 5'-phosphotransferase, EC 2.7.1.21
   ATP + Deoxyuridine <=> ADP + H+ + dUMP  (cytosol)
   Genes: 1382366_._3_._peg_._1286

11. ATP:dUMP phosphotransferase, EC 2.7.4.4, 2.7.4.9
   ATP + H+ + dUMP <=> ADP + dUDP  (cytosol)
   Genes: 1382366_._3_._peg_._2369

12. 5,10-Methylenetetrahydrofolate:dUMP C-methyltransferase, EC 2.1.1.45
   5-10-Methylenetetrahydrofolate + dUMP => dTMP + Dihydrofolate  (cytosol)
   Genes: 1382366_._3_._peg_._2144

13. ATP:thymidine 5'-phosphotransferase, EC 2.7.1.21
   ATP + Thymidine <=> ADP + H+ + dTMP  (cytosol)
   Genes: 1382366_._3_._peg_._1286

14. ATP:dTMP phosphotransferase, EC 2.7.4.12, 2.7.4.13, 2.7.4.9
   ATP + H+ + dTMP <=> ADP + dTDP  (cytosol)
   Genes: 1382366_._3_._peg_._1464

15. ATP:dTDP phosphotransferase, EC 2.7.4.6
   ATP + dTDP <=> ADP + TTP  (cytosol)
   Genes: 1382366_._3_._peg_._87

16. 2'-Deoxyuridine 5'-diphosphate:oxidized-thioredoxin 2'-oxidoreductase, EC 1.17.4.1
   UDP + trdrd => H2O + dUDP + trdox  (cytosol)
   Genes: (1382366_._3_._peg_._1472 or 1382366_._3_._peg_._1961 or 1382366_._3_._peg_._886) and (1382366_._3_._peg_._1473 or 1382366_._3_._peg_._1962 or 1382366_._3_._peg_._1963 or 1382366_._3_._peg_._887 or 1382366_._3_._peg_._888) and (1382366_._3_._peg_._1813 or 1382366_._3_._peg_._1960 or 1382366_._3_._peg_._885)

17. ATP:CDP phosphotransferase, EC 2.7.4.6
   ATP + CDP <=> ADP + CTP  (cytosol)
   Genes: 1382366_._3_._peg_._87

18. UTP:ammonia ligase(ADP-forming), EC 6.3.4.2
   ATP + NH3 + UTP <=> ADP + Phosphate + CTP + 2 H+  (cytosol)
   Genes: 1382366_._3_._peg_._158 or 1382366_._3_._peg_._925

19. dCMP aminohydrolase, EC 3.5.4.12
   H2O + H+ + dCMP => NH3 + dUMP  (cytosol)
   Genes: 1382366_._3_._peg_._3121

20. Orotidine-5'-phosphate:diphosphate phospho-alpha-D-ribosyl-transferase, EC 2.4.2.10
   PRPP + Orotate => PPi + H+ + Orotidylic acid  (cytosol)
   Genes: 1382366_._3_._peg_._1833 or 1382366_._3_._peg_._1855

21. orotidine-5'-phosphate carboxy-lyase (UMP-forming), EC 4.1.1.23
   H+ + Orotidylic acid => CO2 + UMP  (cytosol)
   Genes: 1382366_._3_._peg_._1834

22. GTP:uridine 5'-phosphotransferase, EC 2.7.1.48
   GTP + Uridine <=> GDP + H+ + UMP  (cytosol)
   Genes: 1382366_._3_._peg_._2414

23. ATP:UMP phosphotransferase, EC 2.7.4.14, 2.7.4.22, 2.7.4.4
   ATP + H+ + UMP <=> ADP + UDP  (cytosol)
   Genes: 1382366_._3_._peg_._1625 or 1382366_._3_._peg_._2369

24. ATP:uridine 5'-phosphotransferase, EC 2.7.1.48
   ATP + Uridine <=> ADP + H+ + UMP  (cytosol)
   Genes: 1382366_._3_._peg_._2414

25. ITP:uridine 5'-phosphotransferase, EC 2.7.1.48
   ITP + Uridine <=> H+ + IDP + UMP  (cytosol)
   Genes: 1382366_._3_._peg_._2414

26. ITP:cytidine 5'-phosphotransferase, EC 2.7.1.48
   ITP + Cytidine <=> CMP + H+ + IDP  (cytosol)
   Genes: 1382366_._3_._peg_._2133

27. (S)-Dihydroorotate amidohydrolase, EC 3.5.2.3
   H2O + S-Dihydroorotate <=> H+ + N-Carbamoyl-L-aspartate  (cytosol)
   Genes: 1382366_._3_._peg_._1838

28. GTP:cytidine 5'-phosphotransferase, EC 2.7.1.-, 2.7.1.48
   GTP + Cytidine <=> GDP + CMP + H+  (cytosol)
   Genes: 1382366_._3_._peg_._2414

29. 2',3'-Cyclic CMP 3'-nucleotidohydrolase, EC 3.1.4.16
   H2O + 2',3'-Cyclic CMP => H+ + 3'-CMP  (cytosol)
   Genes: 1382366_._3_._peg_._841

30. 5,6-Dihydrouracil:NAD+ oxidoreductase, EC 1.3.1.1
   NAD + Hydrouracil <=> NADH + H+ + Uracil  (cytosol)
   Genes: 1382366_._3_._peg_._2019

31. uracil hydro-lyase (adding D-ribose 5-phosphate;pseudouridine-5'-phosphate-forming), EC 3.2.-.-, 4.2.1.70
   Uracil + ribose-5-phosphate => H2O + Pseudouridine 5'-phosphate  (cytosol)
   Genes: 1382366_._3_._peg_._2128 and 1382366_._3_._peg_._2220 and 1382366_._3_._peg_._2945

32. UMP:diphosphate phospho-alpha-D-ribosyltransferase, EC 2.4.2.9
   Uracil + PRPP => PPi + H+ + UMP  (cytosol)
   Genes: (1382366_._3_._peg_._1840 or 1382366_._3_._peg_._2219) and 1382366_._3_._peg_._1281

33. Uridine:phosphate alpha-D-ribosyltransferase, EC 2.4.2.2, 2.4.2.3
   Phosphate + Uridine <=> Uracil + Ribose 1-phosphate  (cytosol)
   Genes: 1382366_._3_._peg_._779

34. 2',3'-Cyclic UMP 3'-nucleotidohydrolase, EC 3.1.4.16
   H2O + 2',3'-Cyclic UMP => H+ + 3'-UMP  (cytosol)
   Genes: 1382366_._3_._peg_._841

35. hydrogen-carbonate:L-glutamine amido-ligase (ADP-forming, carbamate-phosphorylating), EC 6.3.5.5
   H2O + 2 ATP + L-Glutamine + H2CO3 => 2 ADP + Phosphate + L-Glutamate + 2 H+ + Carbamoylphosphate  (cytosol)
   Genes: (1382366_._3_._peg_._1709 or 1382366_._3_._peg_._1837 or 1382366_._3_._peg_._2218) and (1382366_._3_._peg_._1710 or 1382366_._3_._peg_._1836 or 1382366_._3_._peg_._2217)

36. Carbamoyl-phosphate:L-aspartate carbamoyltransferase, EC 2.1.3.2
   L-Aspartate + Carbamoylphosphate => Phosphate + H+ + N-Carbamoyl-L-aspartate  (cytosol)
   Genes: 1382366_._3_._peg_._1839

37. ATP:cytidine 5'-phosphotransferase, EC 2.7.1.-, 2.7.1.213, 2.7.1.48
   ATP + Cytidine <=> ADP + CMP + H+  (cytosol)
   Genes: 1382366_._3_._peg_._2414

38. Deoxycytidine aminohydrolase, EC 3.5.4.14, 3.5.4.5
   H2O + H+ + Deoxycytidine => NH3 + Deoxyuridine  (cytosol)
   Genes: 1382366_._3_._peg_._2381

39. Cytidine aminohydrolase, EC 3.5.4.5
   H2O + H+ + Cytidine => NH3 + Uridine  (cytosol)
   Genes: 1382366_._3_._peg_._2381

40. 5,6-Dihydrothymine:NAD+ oxidoreductase, EC 1.3.1.1
   NAD + Dihydrothymine <=> NADH + H+ + Thymine  (cytosol)
   Genes: 1382366_._3_._peg_._2019

41. ATP:UDP phosphotransferase, EC 2.7.4.6
   ATP + UDP <=> ADP + UTP  (cytosol)
   Genes: 1382366_._3_._peg_._87

42. UTP:L-glutamine amido-ligase (ADP-forming), EC 6.3.4.2
   H2O + ATP + L-Glutamine + UTP => ADP + Phosphate + L-Glutamate + CTP + 2 H+  (cytosol)
   Genes: 1382366_._3_._peg_._158 or 1382366_._3_._peg_._925

43. UTP:cytidine 5'-phosphotransferase, EC 2.7.1.48
   UTP + Cytidine <=> UDP + CMP + H+  (cytosol)
   Genes: 1382366_._3_._peg_._2414